A KEGG organism pathway
Organism: Lactobacillus acidophilus FSI4 (Prokaryotes > Bacteria > Bacilli > Lactobacillus)
Derived from the reference map by orthology, which does not show that the pathway is active here.

[Reactions]
* Fumarate <=> (S)-Malate. (S)-Malate <=> Fumarate + H2O (R01082, EC 4.2.1.2). Catalysed by fumarate hydratase, class II: fumC (SD55_0928).
* Oxaloacetate => Phosphoenolpyruvate. ATP + Oxaloacetate <=> ADP + Phosphoenolpyruvate + CO2 (R00341, EC 4.1.1.49). Catalysed by phosphoenolpyruvate carboxykinase (ATP): SD55_0493.

This pathway is Citrate cycle (TCA cycle) - Lactobacillus acidophilus FSI4.
KEGG pathway laf00020
Class: Metabolism > Carbohydrate metabolism
